Pathway: Biosynthesis of nucleotide sugars - Paenibacillus woosongensis
KEGG pathway pwn01250
Organism: Paenibacillus woosongensis (Prokaryotes > Bacteria > Bacilli > Paenibacillus)
The steps and any description are KEGG's general ones. This genome's genes are matched to them by orthology.
Class: Pathway map

UDP-MurNAc biosynthesis, Fru-6P => UDP-MurNAc (module M00995, complete in this genome)
(1) D-Fructose 6-phosphate => D-Glucosamine 6-phosphate. L-Glutamine + D-Fructose 6-phosphate <=> L-Glutamate + D-Glucosamine 6-phosphate (R00768, EC 2.6.1.16). Catalysed by glutamine---fructose-6-phosphate transaminase (isomerizing): glmS (QNH46_21220).
(2) D-Glucosamine 6-phosphate => alpha-D-Glucosamine 1-phosphate. alpha-D-Glucosamine 1-phosphate <=> D-Glucosamine 6-phosphate (R02060, EC 5.4.2.10). Catalysed by phosphoglucosamine mutase: glmM (QNH46_21225).
(3) alpha-D-Glucosamine 1-phosphate => N-Acetyl-alpha-D-glucosamine 1-phosphate. Acetyl-CoA + alpha-D-Glucosamine 1-phosphate <=> CoA + N-Acetyl-alpha-D-glucosamine 1-phosphate (R05332, EC 2.3.1.157). Catalysed by bifunctional UDP-N-acetylglucosamine pyrophosphorylase / glucosamine-1-phosphate N-acetyltransferase: glmU (QNH46_00185).
(4) N-Acetyl-alpha-D-glucosamine 1-phosphate => UDP-N-acetyl-alpha-D-glucosamine. UTP + N-Acetyl-alpha-D-glucosamine 1-phosphate <=> Diphosphate + UDP-N-acetyl-alpha-D-glucosamine (R00416, EC 2.7.7.23). Catalysed by bifunctional UDP-N-acetylglucosamine pyrophosphorylase / glucosamine-1-phosphate N-acetyltransferase: glmU.
(5) UDP-N-acetyl-alpha-D-glucosamine => UDP-N-acetyl-3-(1-carboxyvinyl)-D-glucosamine. Phosphoenolpyruvate + UDP-N-acetyl-alpha-D-glucosamine <=> UDP-N-acetyl-3-(1-carboxyvinyl)-D-glucosamine + Orthophosphate (R00660, EC 2.5.1.7). Catalysed by UDP-N-acetylglucosamine 1-carboxyvinyltransferase: QNH46_00595, murA (QNH46_16115), murA (QNH46_22365).
(6) UDP-N-acetyl-3-(1-carboxyvinyl)-D-glucosamine => UDP-N-acetylmuramate. UDP-N-acetylmuramate + NAD+ <=> UDP-N-acetyl-3-(1-carboxyvinyl)-D-glucosamine + NADH + H+ (R03191, EC 1.3.1.98). Catalysed by UDP-N-acetylmuramate dehydrogenase: murB (QNH46_16120). Alternatively: UDP-N-acetylmuramate + NADP+ <=> UDP-N-acetyl-3-(1-carboxyvinyl)-D-glucosamine + NADPH + H+ (R03192, EC 1.3.1.98). Catalysed by UDP-N-acetylmuramate dehydrogenase: murB.

dTDP-L-Rha biosynthesis, Glc-1P => dTDP-L-Rha (module M00793, complete in this genome)
(1) D-Glucose 1-phosphate => dTDP-glucose. dTTP + D-Glucose 1-phosphate <=> Diphosphate + dTDP-glucose (R02328, EC 2.7.7.24). Catalysed by glucose-1-phosphate thymidylyltransferase: QNH46_06805, QNH46_21830.
(2) dTDP-glucose => dTDP-4-oxo-6-deoxy-D-glucose. dTDP-glucose <=> dTDP-4-oxo-6-deoxy-D-glucose + H2O (R06513, EC 4.2.1.46). Catalysed by dTDP-glucose 4,6-dehydratase: rfbB (QNH46_21820).
(3) dTDP-4-oxo-6-deoxy-D-glucose <=> dTDP-4-dehydro-beta-L-rhamnose (R06514, EC 5.1.3.13). Catalysed by dTDP-4-dehydrorhamnose 3,5-epimerase: rfbC (QNH46_21825).
(4) dTDP-4-dehydro-beta-L-rhamnose => dTDP-L-rhamnose. dTDP-L-rhamnose + NADP+ <=> dTDP-4-dehydro-beta-L-rhamnose + NADPH + H+ (R02777, EC 1.1.1.133). Catalysed by dTDP-4-dehydrorhamnose reductase: QNH46_06860, rfbD (QNH46_21815).

UDP-Glc biosynthesis, Glc => UDP-Glc (module M00549, complete in this genome)
(1) alpha-D-Glucose => alpha-D-Glucose 6-phosphate. ATP + alpha-D-Glucose <=> ADP + alpha-D-Glucose 6-phosphate (R01786, EC 2.7.1.2). Catalysed by glucokinase: QNH46_00880, QNH46_15845.
(2) alpha-D-Glucose 6-phosphate => D-Glucose 1-phosphate. D-Glucose 1-phosphate <=> alpha-D-Glucose 6-phosphate (R00959, EC 5.4.2.2). Catalysed by phosphoglucomutase: QNH46_22310.
(3) D-Glucose 1-phosphate => UDP-glucose. UTP + D-Glucose 1-phosphate <=> Diphosphate + UDP-glucose (R00289, EC 2.7.7.9). Catalysed by UTP--glucose-1-phosphate uridylyltransferase: galU (QNH46_04720), galU (QNH46_21875).

UDP-Gal biosynthesis, Gal => UDP-Gal (module M00554, complete in this genome)
(1) alpha-D-Galactose => alpha-D-Galactose 1-phosphate. ATP + alpha-D-Galactose <=> ADP + alpha-D-Galactose 1-phosphate (R01092, EC 2.7.1.6). Catalysed by galactokinase: QNH46_17735, QNH46_17940.
(2) alpha-D-Galactose 1-phosphate => UDP-alpha-D-galactose. UDP-glucose + alpha-D-Galactose 1-phosphate <=> D-Glucose 1-phosphate + UDP-alpha-D-galactose (R00955, EC 2.7.7.12). Catalysed by UDPglucose--hexose-1-phosphate uridylyltransferase: QNH46_17930.

UDP-Galf biosynthesis, UDP-Glc => UDP-Galf (module M01004, complete in this genome)
(1) UDP-glucose <=> UDP-alpha-D-galactose (R00291, EC 5.1.3.2). Catalysed by UDP-glucose 4-epimerase: galE (QNH46_17935).
(2) UDP-alpha-D-galactose <=> UDP-alpha-D-galactofuranose (R00505, EC 5.4.99.9). Catalysed by UDP-galactopyranose mutase: glf (QNH46_05385).

GDP-D-Rha4N biosynthesis, Fru-6P => GDP-D-Rha4N (module M01006, partly present)
(1) D-Fructose 6-phosphate <=> D-Mannose 6-phosphate. D-Mannose 6-phosphate <=> D-Fructose 6-phosphate (R00772, EC 5.3.1.8). Catalysed by mannose-6-phosphate isomerase: manA (QNH46_15850).
(2) D-Mannose 6-phosphate => D-Mannose 1-phosphate. Reaction R01818. No gene is listed for this step.
(3) D-Mannose 1-phosphate => GDP-mannose. GTP + D-Mannose 1-phosphate <=> Diphosphate + GDP-mannose (R00885, EC 2.7.7.13). Catalysed by mannose-1-phosphate guanylyltransferase: QNH46_17770.
(4) GDP-mannose => GDP-4-dehydro-6-deoxy-D-mannose. Reaction R00888. No gene is listed for this step.
(5) GDP-4-dehydro-6-deoxy-D-mannose => GDP-4-amino-4,6-dideoxy-alpha-D-mannose. GDP-4-amino-4,6-dideoxy-alpha-D-mannose + 2-Oxoglutarate <=> GDP-4-dehydro-6-deoxy-D-mannose + L-Glutamate (R10460, EC 2.6.1.102). Catalysed by perosamine synthetase: QNH46_09100.

UDP-GalNAcA biosynthesis, UDP-GlcNAc => UDP-GalNAcA (module M01036, partly present)
(1) UDP-N-acetyl-alpha-D-glucosamine => UDP-N-acetyl-2-amino-2-deoxy-D-glucuronate. UDP-N-acetyl-alpha-D-glucosamine + 2 NAD+ + H2O <=> UDP-N-acetyl-2-amino-2-deoxy-D-glucuronate + 2 NADH + 2 H+ (R00421, EC 1.1.1.136). Catalysed by UDP-N-acetyl-D-glucosamine/UDP-N-acetyl-D-galactosamine dehydrogenase: QNH46_18870; UDP-N-acetyl-D-glucosamine dehydrogenase: QNH46_06885, QNH46_15330.
(2) UDP-N-acetyl-2-amino-2-deoxy-D-glucuronate <=> UDP-N-acetyl-D-galactosaminuronic acid. Reaction R08706. No gene is listed for this step.
(3) From the substrate of step 1: UDP-N-acetyl-alpha-D-glucosamine <=> UDP-N-acetyl-D-galactosamine. Reaction R00418. No gene is listed for this step.
(4) UDP-N-acetyl-D-galactosamine => UDP-N-acetyl-D-galactosaminuronic acid. UDP-N-acetyl-D-galactosamine + 2 NAD+ + H2O <=> UDP-N-acetyl-D-galactosaminuronic acid + 2 NADH + 2 H+ (R06894, EC 1.1.1.-). Catalysed by UDP-N-acetyl-D-glucosamine/UDP-N-acetyl-D-galactosamine dehydrogenase: QNH46_18870.

Further reactions
* UDP-N-acetyl-alpha-D-glucosamine => UDP-2-acetamido-2,6-dideoxy-beta-L-arabino-hexos-4-ulose. UDP-N-acetyl-alpha-D-glucosamine <=> UDP-2-acetamido-2,6-dideoxy-beta-L-arabino-hexos-4-ulose + H2O (R09697, EC 4.2.1.115). Catalysed by UDP-N-acetylglucosamine 4,6-dehydratase: QNH46_06855, QNH46_06895.
* UDP-glucose => UDP-glucuronate. UDP-glucose + H2O + 2 NAD+ <=> UDP-glucuronate + 2 NADH + 2 H+ (R00286, EC 1.1.1.22). Catalysed by UDPglucose 6-dehydrogenase: QNH46_21845.
* UDP-N-acetyl-alpha-D-glucosamine <=> UDP-N-acetyl-D-mannosamine (R00420, EC 5.1.3.14). Catalysed by UDP-N-acetylglucosamine 2-epimerase (non-hydrolysing): wecB (QNH46_06850), wecB (QNH46_09085), wecB (QNH46_22425).
* D-Glucose 1-phosphate => ADP-glucose. ATP + D-Glucose 1-phosphate <=> Diphosphate + ADP-glucose (R00948, EC 2.7.7.27). Catalysed by glucose-1-phosphate adenylyltransferase: QNH46_13110.
* alpha-D-Glucose 6-phosphate <=> D-Fructose 6-phosphate (R13199, EC 5.3.1.9). Catalysed by glucose-6-phosphate isomerase: QNH46_07225.
* UDP-L-arabinose <=> UDP-L-arabinofuranose (R09009, EC 5.4.99.9). Catalysed by UDP-galactopyranose mutase: glf.
* D-Fructose => D-Fructose 6-phosphate. ATP + D-Fructose <=> ADP + D-Fructose 6-phosphate (R00760, EC 2.7.1.4). Catalysed by fructokinase: QNH46_01335, QNH46_02025, QNH46_02335, QNH46_12660, QNH46_17505.

Modules complete in this genome
* UDP-Glc biosynthesis, Glc => UDP-Glc (M00549)
* UDP-Gal biosynthesis, Gal => UDP-Gal (M00554)
* dTDP-L-Rha biosynthesis, Glc-1P => dTDP-L-Rha (M00793)
* UDP-GlcNAc biosynthesis, prokaryotes, Fru-6P => UDP-GlcNAc (M00909)
* UDP-MurNAc biosynthesis, Fru-6P => UDP-MurNAc (M00995)
* UDP-Galf biosynthesis, UDP-Glc => UDP-Galf (M01004)
